even iso-branched-chain fatty acid biosynthesis in an organism or community that the file does not name
Subsystem of agita_genomic (mishakula-group/Dechloromonas_agitata_GSM), a genome-scale metabolic model of an organism or community that the file does not name. It holds 71 reactions and 19 genes.

reaction | equation | compartment | EC | gene rule | PMID
BCTA_glu_h: L-Leucine:2-oxoglutarate aminotransferase | 2-Oxoglutarate-c0 + L-Leucine-c0 <=> L-Glutamate-c0 + 4MOP-c0 | cytosol | 2.6.1.42 | NZ_KI912532_1_1054905_1054018 or NZ_KI912532_1_3609769_3610662 | -
OIVD1m: 4-methyl-2-oxopentanoate:NAD+ oxidoreductase (CoA-mehtylpropanoylating) | NAD-c0 + CoA-c0 + 4MOP-c0 => CO2-c0 + NADH-c0 + Isovaleryl-CoA-c0 | cytosol | 1.2.1.25 | NZ_KI912532_1_1383552_1382680 | -
rxn05322_c0: Butyryl-[acyl-carrier protein]:malonyl-CoA C-acyltransferase(decarboxylating, oxoacyl- and enoyl-reducing) | H+-c0 + NADH-c0 + But-2-enoyl-[acyl-carrier protein]-c0 => NAD-c0 + Butyryl-ACP | cytosol | 1.3.1.9 | NZ_KI912532_1_1936474_1935722 or NZ_KI912532_1_2278586_2280244 or NZ_KI912532_1_2784610_2785392 or NZ_KI912532_1_3248902_3250452 or NZ_KI912532_1_615450_613840 | -
rxn05346_c0: butyryl-[acyl-carrier protein]:malonyl-[acyl-carrier-protein] C-acyltransferase (decarboxylating) | H+-c0 + Butyryl-ACP + Malonyl-acyl-carrierprotein--c0 => CO2-c0 + 3-Oxohexanoyl-[acp]-c0 + ACP-c0 | cytosol | 2.3.1.179, 2.3.1.41 | NZ_KI912532_1_2278586_2280244 or NZ_KI912532_1_2698540_2699496 or NZ_KI912532_1_2701574_2702806 or NZ_KI912532_1_3248902_3250452 or NZ_KI912532_1_615450_613840 or NZ_KI912532_1_937636_936392 | -
3OAR60: (3R)-3-Hydroxyhexanoyl-[acyl-carrier-protein]:NADP+ oxidoreductase | NADP-c0 + D-3-Hydroxyhexanoyl-[acp]-c0 <=> H+-c0 + NADPH-c0 + 3-Oxohexanoyl-[acp]-c0 | cytosol | 1.1.1.100 | NZ_KI912532_1_1567951_1567211 or NZ_KI912532_1_2278586_2280244 or NZ_KI912532_1_2700445_2701182 or NZ_KI912532_1_3248902_3250452 or NZ_KI912532_1_615450_613840 | -
rxn05323_c0: Tetradecanoyl-[acyl-carrier protein]:malonyl-CoA C-acyltransferase(decarboxylating, oxoacyl- and enoyl-reducing) | H+-c0 + NADH-c0 + (2E)-Tetradecenoyl-[acp]-c0 => NAD-c0 + Myristoyl-ACP | cytosol | 1.3.1.9 | NZ_KI912532_1_1936474_1935722 or NZ_KI912532_1_2278586_2280244 or NZ_KI912532_1_2784610_2785392 or NZ_KI912532_1_3248902_3250452 or NZ_KI912532_1_615450_613840 | -
rxn05344_c0: Tetradecanoyl-[acyl-carrier protein]:malonyl-[acyl-carrier-protein] C-acyltransferase (decarboxylating) | H+-c0 + Myristoyl-ACP + Malonyl-acyl-carrierprotein--c0 => CO2-c0 + 3-oxohexadecanoyl-acp-c0 + ACP-c0 | cytosol | 2.3.1.179, 2.3.1.41 | NZ_KI912532_1_2278586_2280244 or NZ_KI912532_1_2698540_2699496 or NZ_KI912532_1_2701574_2702806 or NZ_KI912532_1_3248902_3250452 or NZ_KI912532_1_615450_613840 or NZ_KI912532_1_937636_936392 | -
3OAR160: (3R)-3-Hydroxypalmitoyl-[acyl-carrier-protein]:NADP+ oxidoreductase | NADP-c0 + R-3-hydroxypalmitoyl-acyl-carrierprotein--c0 <=> H+-c0 + NADPH-c0 + 3-oxohexadecanoyl-acp-c0 | cytosol | 1.1.1.100 | NZ_KI912532_1_1567951_1567211 or NZ_KI912532_1_2278586_2280244 or NZ_KI912532_1_2700445_2701182 or NZ_KI912532_1_3248902_3250452 or NZ_KI912532_1_615450_613840 | -
rxn05324_c0: Dodecanoyl-[acyl-carrier protein]:malonyl-CoA C-acyltransferase(decarboxylating, oxoacyl- and enoyl-reducing) | H+-c0 + NADH-c0 + (2E)-Dodecenoyl-[acp]-c0 => NAD-c0 + Dodecanoyl-ACP | cytosol | 1.3.1.9 | NZ_KI912532_1_1936474_1935722 or NZ_KI912532_1_2278586_2280244 or NZ_KI912532_1_2784610_2785392 or NZ_KI912532_1_3248902_3250452 or NZ_KI912532_1_615450_613840 | -
rxn05345_c0: dodecanoyl-[acyl-carrier-protein]:malonyl-[acyl-carrier-protein] C-acyltransferase (decarboxylating) | H+-c0 + Dodecanoyl-ACP + Malonyl-acyl-carrierprotein--c0 => CO2-c0 + 3-oxotetradecanoyl-acp-c0 + ACP-c0 | cytosol | 2.3.1.179, 2.3.1.41 | NZ_KI912532_1_2278586_2280244 or NZ_KI912532_1_2698540_2699496 or NZ_KI912532_1_2701574_2702806 or NZ_KI912532_1_3248902_3250452 or NZ_KI912532_1_615450_613840 or NZ_KI912532_1_937636_936392 | -
3OAR140: (3R)-3-Hydroxytetradecanoyl-[acyl-carrier-protein]:NADP+ oxidoreductase | NADP-c0 + (R)-3-Hydroxytetradecanoyl-[acyl-carrier-protein]-c0 <=> H+-c0 + NADPH-c0 + 3-oxotetradecanoyl-acp-c0 | cytosol | 1.1.1.100 | NZ_KI912532_1_1567951_1567211 or NZ_KI912532_1_2278586_2280244 or NZ_KI912532_1_2700445_2701182 or NZ_KI912532_1_3248902_3250452 or NZ_KI912532_1_615450_613840 | -
rxn05325_c0: Octanoyl-[acyl-carrier protein]:malonyl-CoA C-acyltransferase(decarboxylating, oxoacyl- and enoyl-reducing) | H+-c0 + NADH-c0 + (2E)-Octenoyl-[acp]-c0 => NAD-c0 + Octanoyl-ACP | cytosol | 1.3.1.9 | NZ_KI912532_1_1936474_1935722 or NZ_KI912532_1_2278586_2280244 or NZ_KI912532_1_2784610_2785392 or NZ_KI912532_1_3248902_3250452 or NZ_KI912532_1_615450_613840 | -
rxn05343_c0: Octanoyl-[acyl-carrier protein]:malonyl-[acyl-carrier-protein] C-acyltransferase (decarboxylating) | H+-c0 + Octanoyl-ACP + Malonyl-acyl-carrierprotein--c0 => CO2-c0 + 3-oxodecanoyl-acp-c0 + ACP-c0 | cytosol | 2.3.1.179, 2.3.1.41 | NZ_KI912532_1_2278586_2280244 or NZ_KI912532_1_2698540_2699496 or NZ_KI912532_1_2701574_2702806 or NZ_KI912532_1_3248902_3250452 or NZ_KI912532_1_615450_613840 or NZ_KI912532_1_937636_936392 | -
3OAR100: (3R)-3-Hydroxydecanoyl-[acyl-carrier-protein]:NADP+ oxidoreductase | H+-c0 + NADPH-c0 + 3-oxodecanoyl-acp-c0 => NADP-c0 + (R)-3-Hydroxydecanoyl-[acyl-carrier protein]-c0 | cytosol | 1.1.1.100 | NZ_KI912532_1_1567951_1567211 or NZ_KI912532_1_2278586_2280244 or NZ_KI912532_1_2700445_2701182 or NZ_KI912532_1_3248902_3250452 or NZ_KI912532_1_615450_613840 | -
3HAD100: (3R)-3-Hydroxybutanoyl-[acyl-carrier-protein] hydro-lyase | (R)-3-Hydroxydecanoyl-[acyl-carrier protein]-c0 <=> H2O-c0 + (2E)-Decenoyl-[acp]-c0 | cytosol | 2.3.1.86 | NZ_KI912532_1_2278586_2280244 or NZ_KI912532_1_2838980_2838549 or NZ_KI912532_1_3248902_3250452 or NZ_KI912532_1_615450_613840 | -
3HAD60: (3R)-3-Hydroxybutanoyl-[acyl-carrier-protein] hydro-lyase | D-3-Hydroxyhexanoyl-[acp]-c0 <=> H2O-c0 + (2E)-Hexenoyl-[acp]-c0 | cytosol | 2.3.1.86 | NZ_KI912532_1_2278586_2280244 or NZ_KI912532_1_2838980_2838549 or NZ_KI912532_1_3248902_3250452 or NZ_KI912532_1_615450_613840 | -
3HAD160: (3R)-3-Hydroxypalmitoyl-[acyl-carrier-protein] hydro-lyase | R-3-hydroxypalmitoyl-acyl-carrierprotein--c0 <=> H2O-c0 + (2E)-Hexadecenoyl-[acp]-c0 | cytosol | 2.3.1.86 | NZ_KI912532_1_2278586_2280244 or NZ_KI912532_1_2838980_2838549 or NZ_KI912532_1_3248902_3250452 or NZ_KI912532_1_615450_613840 | -
3HAD140: (3R)-3-Hydroxypalmitoyl-[acyl-carrier-protein] hydro-lyase | (R)-3-Hydroxytetradecanoyl-[acyl-carrier-protein]-c0 <=> H2O-c0 + (2E)-Tetradecenoyl-[acp]-c0 | cytosol | 2.3.1.86 | NZ_KI912532_1_2278586_2280244 or NZ_KI912532_1_2838980_2838549 or NZ_KI912532_1_3248902_3250452 or NZ_KI912532_1_615450_613840 | -
rxn06556_c0: Dodecanoyl-[acyl-carrier-protein] hydrolase | H2O-c0 + Dodecanoyl-ACP => H+-c0 + ACP-c0 + ddca | cytosol | 3.1.2.21 | NZ_KI912532_1_143149_141098 or NZ_KI912532_1_2024829_2026937 or NZ_KI912532_1_224895_222478 or NZ_KI912532_1_2482969_2480840 or NZ_KI912532_1_2550256_2552613 | -
rxn05326_c0: Hexanoyl-[acyl-carrier protein]:malonyl-CoA C-acyltransferase(decarboxylating, oxoacyl- and enoyl-reducing) | H+-c0 + NADH-c0 + (2E)-Hexenoyl-[acp]-c0 => NAD-c0 + Hexanoyl-ACP | cytosol | 1.3.1.9 | NZ_KI912532_1_1936474_1935722 or NZ_KI912532_1_2278586_2280244 or NZ_KI912532_1_2784610_2785392 or NZ_KI912532_1_3248902_3250452 or NZ_KI912532_1_615450_613840 | -
rxn05350_c0: hexanoyl-[acyl-carrier protein]:malonyl-[acyl-carrier-protein] C-acyltransferase (decarboxylating) | H+-c0 + Hexanoyl-ACP + Malonyl-acyl-carrierprotein--c0 => CO2-c0 + 3-oxooctanoyl-acp-c0 + ACP-c0 | cytosol | 2.3.1.179, 2.3.1.41 | NZ_KI912532_1_2278586_2280244 or NZ_KI912532_1_2698540_2699496 or NZ_KI912532_1_2701574_2702806 or NZ_KI912532_1_3248902_3250452 or NZ_KI912532_1_615450_613840 or NZ_KI912532_1_937636_936392 | -
3OAR80: (3R)-3-Hydroxyoctanoyl-[acyl-carrier-protein]:NADP+ oxidoreductase | NADP-c0 + (R)-3-Hydroxyoctanoyl-[acyl-carrier protein]-c0 <=> H+-c0 + NADPH-c0 + 3-oxooctanoyl-acp-c0 | cytosol | 1.1.1.100 | NZ_KI912532_1_1567951_1567211 or NZ_KI912532_1_2278586_2280244 or NZ_KI912532_1_2700445_2701182 or NZ_KI912532_1_3248902_3250452 or NZ_KI912532_1_615450_613840 | -
rxn05327_c0: Decanoyl-[acyl-carrier protein]:malonyl-CoA C-acyltransferase(decarboxylating, oxoacyl- and enoyl-reducing) | H+-c0 + NADH-c0 + (2E)-Decenoyl-[acp]-c0 => NAD-c0 + Decanoyl-ACP | cytosol | 1.3.1.9 | NZ_KI912532_1_1936474_1935722 or NZ_KI912532_1_2278586_2280244 or NZ_KI912532_1_2784610_2785392 or NZ_KI912532_1_3248902_3250452 or NZ_KI912532_1_615450_613840 | -
rxn05348_c0: Decanoyl-[acyl-carrier protein]:malonyl-[acyl-carrier-protein] C-acyltransferase (decarboxylating) | H+-c0 + Decanoyl-ACP + Malonyl-acyl-carrierprotein--c0 => CO2-c0 + 3-oxododecanoyl-acp-c0 + ACP-c0 | cytosol | 2.3.1.179, 2.3.1.41 | NZ_KI912532_1_2278586_2280244 or NZ_KI912532_1_2698540_2699496 or NZ_KI912532_1_2701574_2702806 or NZ_KI912532_1_3248902_3250452 or NZ_KI912532_1_615450_613840 or NZ_KI912532_1_937636_936392 | -
3OAR120: (3R)-3-Hydroxydodecanoyl-[acyl-carrier-protein]:NADP+ oxidoreductase | NADP-c0 + D-3-Hydroxydodecanoyl-[acp]-c0 <=> H+-c0 + NADPH-c0 + 3-oxododecanoyl-acp-c0 | cytosol | 1.1.1.100 | NZ_KI912532_1_1567951_1567211 or NZ_KI912532_1_2278586_2280244 or NZ_KI912532_1_2700445_2701182 or NZ_KI912532_1_3248902_3250452 or NZ_KI912532_1_615450_613840 | -
rxn05328_c0: Hexadecanoyl-[acyl-carrier protein]:malonyl-CoA C-acyltransferase(decarboxylating, oxoacyl- and enoyl-reducing) | H+-c0 + NADH-c0 + (2E)-Hexadecenoyl-[acp]-c0 => NAD-c0 + hexadecanoyl-acp | cytosol | 1.3.1.9 | NZ_KI912532_1_1936474_1935722 or NZ_KI912532_1_2278586_2280244 or NZ_KI912532_1_2784610_2785392 or NZ_KI912532_1_3248902_3250452 or NZ_KI912532_1_615450_613840 | -
OIVD2: 3-methyl-2-oxobutanoate:NAD+ oxidoreductase (CoA-mehtylpropanoylating) | NAD-c0 + CoA-c0 + 3-Methyl-2-oxobutanoate-c0 => CO2-c0 + NADH-c0 + Isobutyryl-CoA-c0 | cytosol | 1.2.1.25 | NZ_KI912532_1_1383552_1382680 | -
rxn05994_c0: acyl-[acyl-carrier-protein]:NAD+ oxidoreductase | H+-c0 + NADH-c0 + trans-2,3-Dehydroacyl-[acyl-carrier protein] => NAD-c0 + Acyl-[acyl-carrier protein] | cytosol | 1.3.1.9 | NZ_KI912532_1_1936474_1935722 or NZ_KI912532_1_2784610_2785392 | -
OIVD3: (S)-3-methyl-2-oxopentanoate:NAD+ 2-oxidoreductase (CoA-methylbutanoylating) | NAD-c0 + CoA-c0 + 3MOP-c0 => CO2-c0 + NADH-c0 + 2-Methylbutyryl-CoA-c0 | cytosol | 1.2.1.25 | NZ_KI912532_1_1383552_1382680 | -
rxn07579_c0: rxn07579 | H+-c0 + NADH-c0 + (2E)-Octadecenoyl-[acp]-c0 => NAD-c0 + Stearoyl-[acyl-carrier protein] | cytosol | 1.3.1.9 | NZ_KI912532_1_1936474_1935722 or NZ_KI912532_1_2784610_2785392 | -
rxn34724_c0: RXN-9548 | H2O-c0 + Stearoyl-[acyl-carrier protein] => H+-c0 + ACP-c0 + ocdca-c0 | cytosol | 3.1.2.14 | - | -
3OAR40_1: (3R)-3-Hydroxybutanoyl-[acyl-carrier protein]:NADP+ oxidoreductase | NADP-c0 + (R)-3-Hydroxybutanoyl-[acyl-carrier protein]-c0 <=> H+-c0 + NADPH-c0 + Acetoacetyl-ACP-c0 | cytosol | 1.1.1.100 | NZ_KI912532_1_1567951_1567211 or NZ_KI912532_1_2278586_2280244 or NZ_KI912532_1_2700445_2701182 or NZ_KI912532_1_3248902_3250452 or NZ_KI912532_1_615450_613840 | -
KAS14: Acyl-[acyl-carrier-protein]:malonyl-[acyl-carrier-protein] C-acyltransferase (decarboxylating) | H+-c0 + Malonyl-acyl-carrierprotein--c0 + Acetyl-ACP-c0 => CO2-c0 + Acetoacetyl-ACP-c0 + ACP-c0 | cytosol | 2.3.1.179, 2.3.1.41 | NZ_KI912532_1_2278586_2280244 or NZ_KI912532_1_2698540_2699496 or NZ_KI912532_1_2701574_2702806 or NZ_KI912532_1_3248902_3250452 or NZ_KI912532_1_615450_613840 or NZ_KI912532_1_937636_936392 | -
rxn05352_c0: Octanoyl-[acyl-carrier protein]:malonyl-CoA C-acyltransferase(decarboxylating, oxoacyl- and enoyl-reducing and thioester-hydrolysing) | H+-c0 + NADPH-c0 + (2E)-Octenoyl-[acp]-c0 => NADP-c0 + Octanoyl-ACP | cytosol | 2.3.1.85, 2.3.1.86 | NZ_KI912532_1_2278586_2280244 or NZ_KI912532_1_2784610_2785392 or NZ_KI912532_1_3248902_3250452 or NZ_KI912532_1_615450_613840 | -
rxn08438_c0: fatty-acyl-ACP hydrolase | H2O-c0 + Octanoyl-ACP => H+-c0 + ACP-c0 + octanoate-c0 | cytosol | 3.1.2.14 | - | -
rxn05353_c0: Butyryl-[acyl-carrier protein]:malonyl-CoA C-acyltransferase(decarboxylating, oxoacyl- and enoyl-reducing and thioester-hydrolysing) | H+-c0 + NADPH-c0 + But-2-enoyl-[acyl-carrier protein]-c0 => NADP-c0 + Butyryl-ACP | cytosol | 1.3.1.10, 1.3.1.104, 1.3.1.39 | NZ_KI912532_1_2784610_2785392 | -
rxn05351_c0: Tetradecanoyl-[acyl-carrier protein]:malonyl-CoA C-acyltransferase(decarboxylating, oxoacyl- and enoyl-reducing and thioester-hydrolysing) | NADP-c0 + Myristoyl-ACP => H+-c0 + NADPH-c0 + (2E)-Tetradecenoyl-[acp]-c0 | cytosol | 2.3.1.85, 2.3.1.86 | NZ_KI912532_1_2278586_2280244 or NZ_KI912532_1_2784610_2785392 or NZ_KI912532_1_3248902_3250452 or NZ_KI912532_1_615450_613840 | - Closed in the default model.
rxn05354_c0: Hexadecanoyl-[acyl-carrier protein:malonyl-CoA C-acyltransferase(decarboxylating, oxoacyl- and enoyl-reducing and thioester-hydrolysing) | H+-c0 + NADPH-c0 + (2E)-Hexadecenoyl-[acp]-c0 => NADP-c0 + hexadecanoyl-acp | cytosol | 2.3.1.85, 2.3.1.86 | NZ_KI912532_1_2278586_2280244 or NZ_KI912532_1_2784610_2785392 or NZ_KI912532_1_3248902_3250452 or NZ_KI912532_1_615450_613840 | -
rxn07987_c0: 3-oxoacyl-[acyl-carrier-protein] reductase (n-C12:1) | H+-c0 + NADPH-c0 + 3-oxo-cis-dodec-5-enoyl-[acyl-carrier protein]-c0 <=> NADP-c0 + (R)-3-hydroxy-cis-dodec-5-enoyl-[acyl-carrier protein]-c0 | cytosol | 1.1.1.100 | NZ_KI912532_1_1567951_1567211 or NZ_KI912532_1_2700445_2701182 | -
rxn07976_c0: 3-hydroxyacyl-[acyl-carrier-protein] dehydratase (n-C12:1) | (R)-3-hydroxy-cis-dodec-5-enoyl-[acyl-carrier protein]-c0 => H2O-c0 + trans-3-cis-5-dodecenoyl-[acyl-carrier protein]-c0 | cytosol | 4.2.1.59, 4.2.1.58, 4.2.1.60, 4.2.1.61 | NZ_KI912532_1_2838980_2838549 | -
rxn06698_c0: (3R)-3-Hydroxypalmitoyl-[acyl-carrier protein] hydro-lyase | R-3-hydroxypalmitoyl-acyl-carrierprotein--c0 <=> H2O-c0 + 2-Hexadecenoyl-[acyl-carrier protein] | cytosol | 4.2.1.59, 4.2.1.58, 4.2.1.60, 4.2.1.61 | NZ_KI912532_1_2838980_2838549 | -
rxn07981_c0: 3-hydroxyacyl-[acyl-carrier-protein] dehydratase (n-C4:0) | (R)-3-Hydroxyacyl-[acyl-carrier protein]-c0 <=> H2O-c0 + But-2-enoyl-[acyl-carrier protein]-c0 | cytosol | 4.2.1.59, 4.2.1.58, 4.2.1.60, 4.2.1.61 | NZ_KI912532_1_2838980_2838549 | -
rxn08433_c0: fatty-acyl-ACP hydrolase | H2O-c0 + Decanoyl-ACP => H+-c0 + ACP-c0 + Decanoate | cytosol | 3.1.2.14 | - | -
rxn05355_c0: Dodecanoyl-[acyl-carrier protein]: malonyl-CoA C-acyltransferase(decarboxylating, oxoacyl- and enoyl-reducing and thioester-hydrolysing) | H+-c0 + NADPH-c0 + (2E)-Dodecenoyl-[acp]-c0 => NADP-c0 + Dodecanoyl-ACP | cytosol | 2.3.1.85, 2.3.1.86 | NZ_KI912532_1_2278586_2280244 or NZ_KI912532_1_2784610_2785392 or NZ_KI912532_1_3248902_3250452 or NZ_KI912532_1_615450_613840 | -
rxn07989_c0: 3-oxoacyl-[acyl-carrier-protein] reductase (n-C14:1) | H+-c0 + NADPH-c0 + 3-oxo-cis-myristol-7-eoyl-[acyl-carrier protein]-c0 <=> NADP-c0 + (R)-3-hydroxy-cis-myristol-7-eoyl-[acyl-carrier protein]-c0 | cytosol | 1.1.1.100 | NZ_KI912532_1_1567951_1567211 or NZ_KI912532_1_2700445_2701182 | -
rxn07977_c0: 3-hydroxyacyl-[acyl-carrier-protein] dehydratase (n-C14:1) | (R)-3-hydroxy-cis-myristol-7-eoyl-[acyl-carrier protein]-c0 => H2O-c0 + trans-3-cis-7-myristoleoyl-[acyl-carrier protein]-c0 | cytosol | 4.2.1.59, 4.2.1.58, 4.2.1.60, 4.2.1.61 | NZ_KI912532_1_2838980_2838549 | -
rxn08434_c0: fatty-acyl-ACP hydrolase | H2O-c0 + Myristoyl-ACP => H+-c0 + ACP-c0 + Myristic acid | cytosol | 3.1.2.14 | - | -
rxn05356_c0: Decanoyl-[acyl-carrier protein]:malonyl-CoA C-acyltransferase(decarboxylating, oxoacyl- and enoyl-reducing and thioester-hydrolysing) | H+-c0 + NADPH-c0 + (2E)-Decenoyl-[acp]-c0 => NADP-c0 + Decanoyl-ACP | cytosol | 2.3.1.85, 2.3.1.86 | NZ_KI912532_1_2278586_2280244 or NZ_KI912532_1_2784610_2785392 or NZ_KI912532_1_3248902_3250452 or NZ_KI912532_1_615450_613840 | -
rxn07991_c0: 3-oxoacyl-[acyl-carrier-protein] reductase (n-C16:1) | H+-c0 + NADPH-c0 + 3-oxo-cis-palm-9-eoyl-[acyl-carrier protein]-c0 <=> NADP-c0 + (R)-3-hydroxy-cis-palm-9-eoyl-[acyl-carrier protein]-c0 | cytosol | 1.1.1.100 | NZ_KI912532_1_1567951_1567211 or NZ_KI912532_1_2700445_2701182 | -
rxn07978_c0: 3-hydroxyacyl-[acyl-carrier-protein] dehydratase (n-C16:1) | (R)-3-hydroxy-cis-palm-9-eoyl-[acyl-carrier protein]-c0 => H2O-c0 + trans-3-cis-9-palmitoleoyl-[acyl-carrier protein]-c0 | cytosol | 4.2.1.59, 4.2.1.58, 4.2.1.60, 4.2.1.61 | NZ_KI912532_1_2838980_2838549 | -
rxn09456_c0: fatty-acyl-ACP hydrolase | H2O-c0 + Octadecanoyl-ACP => H+-c0 + ACP-c0 + ocdca-c0 | cytosol | 3.1.2.14 | - | -
rxn05357_c0: Hexanoyl-[acyl-carrier protein]:oxoacyl- and enoyl-reducing and thioester-hydrolysing) | H+-c0 + NADPH-c0 + (2E)-Hexenoyl-[acp]-c0 => NADP-c0 + Hexanoyl-ACP | cytosol | 2.3.1.85, 2.3.1.86 | NZ_KI912532_1_2278586_2280244 or NZ_KI912532_1_2784610_2785392 or NZ_KI912532_1_3248902_3250452 or NZ_KI912532_1_615450_613840 | -
rxn07992_c0: 3-oxoacyl-[acyl-carrier-protein] reductase (n-C18:0) | H+-c0 + NADPH-c0 + 3-Oxooctadecanoyl-[acyl-carrier protein]-c0 <=> NADP-c0 + R-3-Hydroxyoctadecanoyl-acyl-carrierprotein--c0 | cytosol | 1.1.1.100 | NZ_KI912532_1_1567951_1567211 or NZ_KI912532_1_2700445_2701182 | -
3HAD180: 3-hydroxyacyl-[acyl-carrier-protein] dehydratase (n-C18:0) | R-3-Hydroxyoctadecanoyl-acyl-carrierprotein--c0 => H2O-c0 + trans-octadec-2-enoyl-[acyl-carrier protein] | cytosol | 4.2.1.59, 4.2.1.58, 4.2.1.60, 4.2.1.61 | NZ_KI912532_1_2838980_2838549 | -
rxn07993_c0: 3-oxoacyl-[acyl-carrier-protein] reductase (n-C18:1) | H+-c0 + NADPH-c0 + 3-oxo-cis-vacc-11-enoyl-[acyl-carrier protein]-c0 <=> NADP-c0 + (R)-3-hydroxy-cis-vacc-11-enoyl-[acyl-carrier protein]-c0 | cytosol | 1.1.1.100 | NZ_KI912532_1_1567951_1567211 or NZ_KI912532_1_2700445_2701182 | -
rxn07980_c0: 3-hydroxyacyl-[acyl-carrier-protein] dehydratase (n-C18:1) | (R)-3-hydroxy-cis-vacc-11-enoyl-[acyl-carrier protein]-c0 => H2O-c0 + trans-3-cis-11-vacceoyl-[acyl-carrier protein]-c0 | cytosol | 4.2.1.59, 4.2.1.58, 4.2.1.60, 4.2.1.61 | NZ_KI912532_1_2838980_2838549 | -
rxn08398_c0: enoyl-[acyl-carrier-protein] reductase (NADH) (n-C18:1) | H+-c0 + NADH-c0 + trans-3-cis-11-vacceoyl-[acyl-carrier protein]-c0 <=> NAD-c0 + Octadecenoyl-ACP | cytosol | 1.3.1.9 | NZ_KI912532_1_1936474_1935722 or NZ_KI912532_1_2784610_2785392 | -
rxn08399_c0: enoyl-[acyl-carrier-protein] reductase (NADPH) (n-C18:1) | H+-c0 + NADPH-c0 + trans-3-cis-11-vacceoyl-[acyl-carrier protein]-c0 <=> NADP-c0 + Octadecenoyl-ACP | cytosol | 1.3.1.10, 1.3.1.104, 1.3.1.39 | NZ_KI912532_1_2784610_2785392 | -
rxn08387_c0: enoyl-[acyl-carrier-protein] reductase (NADPH) (n-C12:1) | H+-c0 + NADPH-c0 + trans-3-cis-5-dodecenoyl-[acyl-carrier protein]-c0 <=> NADP-c0 + cis-dodec-5-enoyl-[acyl-carrier protein] | cytosol | 1.3.1.10, 1.3.1.104, 1.3.1.39 | NZ_KI912532_1_2784610_2785392 | -
rxn08386_c0: enoyl-[acyl-carrier-protein] reductase (NADH) (n-C12:1) | H+-c0 + NADH-c0 + trans-3-cis-5-dodecenoyl-[acyl-carrier protein]-c0 <=> NAD-c0 + cis-dodec-5-enoyl-[acyl-carrier protein] | cytosol | 1.3.1.9 | NZ_KI912532_1_1936474_1935722 or NZ_KI912532_1_2784610_2785392 | -
rxn08390_c0: enoyl-[acyl-carrier-protein] reductase (NADH) (n-C14:1) | H+-c0 + NADH-c0 + trans-3-cis-7-myristoleoyl-[acyl-carrier protein]-c0 <=> NAD-c0 + Tetradecenoyl-ACP | cytosol | 1.3.1.9 | NZ_KI912532_1_1936474_1935722 or NZ_KI912532_1_2784610_2785392 | -
rxn08391_c0: enoyl-[acyl-carrier-protein] reductase (NADPH) (n-C14:1) | H+-c0 + NADPH-c0 + trans-3-cis-7-myristoleoyl-[acyl-carrier protein]-c0 <=> NADP-c0 + Tetradecenoyl-ACP | cytosol | 1.3.1.10, 1.3.1.104, 1.3.1.39 | NZ_KI912532_1_2784610_2785392 | -
rxn08393_c0: trans hexadecenoyl-[acp] reductase (NADPH, B-specific) | H+-c0 + NADPH-c0 + (2E)-Hexadecenoyl-[acp]-c0 <=> NADP-c0 + Palmitoyl-ACP | cytosol | 1.3.1.10, 1.3.1.104, 1.3.1.39 | NZ_KI912532_1_2784610_2785392 | -
rxn08395_c0: enoyl-[acyl-carrier-protein] reductase (NADPH) (n-C16:1) | H+-c0 + NADPH-c0 + trans-3-cis-9-palmitoleoyl-[acyl-carrier protein]-c0 <=> NADP-c0 + Hexadecenoyl-ACP | cytosol | 1.3.1.10, 1.3.1.104, 1.3.1.39 | NZ_KI912532_1_2784610_2785392 | -
rxn08394_c0: enoyl-[acyl-carrier-protein] reductase (NADH) (n-C16:1) | H+-c0 + NADH-c0 + trans-3-cis-9-palmitoleoyl-[acyl-carrier protein]-c0 <=> NAD-c0 + Hexadecenoyl-ACP | cytosol | 1.3.1.9 | NZ_KI912532_1_1936474_1935722 or NZ_KI912532_1_2784610_2785392 | -
rxn05995_c0: Acyl-[acyl-carrier protein]:NADP+ oxidoreductase (A-specific) | H+-c0 + NADPH-c0 + trans-2,3-Dehydroacyl-[acyl-carrier protein] => NADP-c0 + Acyl-[acyl-carrier protein] | cytosol | 1.3.1.10, 1.3.1.104, 1.3.1.39 | NZ_KI912532_1_2784610_2785392 | -
rxn08392_c0: trans hexadecenoyl-[acp] reductase | H+-c0 + NADH-c0 + (2E)-Hexadecenoyl-[acp]-c0 => NAD-c0 + Palmitoyl-ACP | cytosol | 1.3.1.9 | NZ_KI912532_1_1936474_1935722 or NZ_KI912532_1_2784610_2785392 | - Closed in the default model.
BCTA_val_h: L-Valine:2-oxoglutarate aminotransferase | 2-Oxoglutarate-c0 + L-Valine-c0 <=> L-Glutamate-c0 + 3-Methyl-2-oxobutanoate-c0 | cytosol | 2.6.1.42 | NZ_KI912532_1_1054905_1054018 or NZ_KI912532_1_3609769_3610662 | -
BCTA: L-Isoleucine:2-oxoglutarate aminotransferase | 2-Oxoglutarate-c0 + L-Isoleucine-c0 <=> L-Glutamate-c0 + 3MOP-c0 | cytosol | 2.6.1.42 | NZ_KI912532_1_1054905_1054018 or NZ_KI912532_1_3609769_3610662 | -
3HAD40_1: (3R)-3-Hydroxybutanoyl-[acyl-carrier-protein] hydro-lyase | (R)-3-Hydroxybutanoyl-[acyl-carrier protein]-c0 => H2O-c0 + But-2-enoyl-[acyl-carrier protein]-c0 | cytosol | 4.2.1.59, 4.2.1.58, 4.2.1.60, 4.2.1.61 | NZ_KI912532_1_2838980_2838549 | -
3HAD80: (3R)-3-Hydroxybutanoyl-[acyl-carrier-protein] hydro-lyase | (R)-3-Hydroxyoctanoyl-[acyl-carrier protein]-c0 => H2O-c0 + (2E)-Octenoyl-[acp]-c0 | cytosol | 2.3.1.86 | NZ_KI912532_1_2278586_2280244 or NZ_KI912532_1_2838980_2838549 or NZ_KI912532_1_3248902_3250452 or NZ_KI912532_1_615450_613840 | -

Genes: NZ_KI912532_1_1054905_1054018, NZ_KI912532_1_3609769_3610662, NZ_KI912532_1_1383552_1382680, NZ_KI912532_1_1936474_1935722, NZ_KI912532_1_2278586_2280244, NZ_KI912532_1_2784610_2785392, NZ_KI912532_1_3248902_3250452, NZ_KI912532_1_615450_613840, NZ_KI912532_1_2838980_2838549, NZ_KI912532_1_1567951_1567211, NZ_KI912532_1_2700445_2701182, NZ_KI912532_1_2698540_2699496, NZ_KI912532_1_2701574_2702806, NZ_KI912532_1_937636_936392, NZ_KI912532_1_143149_141098, NZ_KI912532_1_2024829_2026937, NZ_KI912532_1_224895_222478, NZ_KI912532_1_2482969_2480840, NZ_KI912532_1_2550256_2552613